One subsystem of GCF_001421905 (apachecolab/GEM-Generation-Pipeline), a genome-scale metabolic model of an organism or community that the file does not name: 3 reactions and 2 genes.
The model file names no subsystems; reactions are grouped by the subsystem or pathway that their identifiers have in BiGG, VMH, KEGG or MetaCyc, so a group may be only a fragment of its pathway.

1. Benzoate CoA ligase, EC 6.2.1.25
   ATP + Benzoate + CoA + 4 H+ => AMP + Benzoyl-CoA + Diphosphate  (cytosol)
   Genes: WP_056139024.1
   Rhea 10132, 10133; KEGG R01422; MetaNetX MNXR96223

2. Benzoylsuccinyl-CoA thiolase
   CoA + 4 H+ + O-Succinylbenzoyl-CoA <=> Benzoyl-CoA + Succinyl-CoA  (cytosol)
   MetaNetX MNXR96324

3. 4-hydroxybenzaldehyde dehydrogenase, EC 1.2.1.28, 1.2.1.64
   4-Hydroxybenzaldehyde + H2O + NAD+ <=> 4-Hydroxybenzoate + 2 H+ + NADH  (cytosol)
   Genes: WP_056145689.1
   Rhea 20305, 20306; KEGG R01293; MetaNetX MNXR105209

Genes: WP_056139024.1, WP_056145689.1

Subsystem: Aromatic Compound degradation